# Cysteine and methionine metabolism - Bacillus sp. SB49
KEGG pathway basb00270
Organism: Bacillus sp. SB49 (Prokaryotes > Bacteria > Bacilli > Bacillus)
The steps and any description are KEGG's general ones. This genome's genes are matched to them by orthology.
Class: Metabolism > Amino acid metabolism

Cysteine and methionine are sulfur-containing amino acids. Cysteine is synthesized from serine through different pathways in different organism groups. In bacteria and plants, cysteine is converted from serine (via acetylserine) by transfer of hydrogen sulfide. In animals, methionine-derived homocysteine is used as sulfur source and its condensation product with serine (cystathionine) is converted to cysteine. Cysteine is metabolized to pyruvate in multiple routes. Methionine is an essential amino acid, which animals cannot synthesize. In bacteria and plants, methionine is synthesized from aspartate. S-Adenosylmethionine (SAM), synthesized from methionine and ATP, is a methyl group donor in many important transfer reactions including DNA methylation for regulation of gene expression. SAM may also be used to regenerate methionine in the methionine salvage pathway.

Methionine biosynthesis, aspartate => homoserine => methionine (module M00017, complete in this genome)
(1) L-Aspartate => 4-Phospho-L-aspartate. ATP + L-Aspartate <=> ADP + 4-Phospho-L-aspartate (R00480, EC 2.7.2.4). Catalysed by aspartate kinase: M662_07310, dapG (M662_09460), M662_11595.
(2) 4-Phospho-L-aspartate => L-Aspartate 4-semialdehyde. L-Aspartate 4-semialdehyde + Orthophosphate + NADP+ <=> 4-Phospho-L-aspartate + NADPH + H+ (R02291, EC 1.2.1.11). Catalysed by aspartate-semialdehyde dehydrogenase: asd (M662_09455).
(3) L-Aspartate 4-semialdehyde <=> L-Homoserine. L-Homoserine + NAD+ <=> L-Aspartate 4-semialdehyde + NADH + H+ (R01773, EC 1.1.1.3). Catalysed by homoserine dehydrogenase: M662_16820. Alternatively: L-Homoserine + NADP+ <=> L-Aspartate 4-semialdehyde + NADPH + H+ (R01775, EC 1.1.1.3). Catalysed by homoserine dehydrogenase: M662_16820.
(4) L-Homoserine <=> O-Succinyl-L-homoserine. Succinyl-CoA + L-Homoserine <=> CoA + O-Succinyl-L-homoserine (R01777, EC 2.3.1.46). Catalysed by homoserine O-acetyltransferase/O-succinyltransferase: M662_17920.
(5) O-Succinyl-L-homoserine => L-Cystathionine. O-Succinyl-L-homoserine + L-Cysteine <=> L-Cystathionine + Succinate (R03260, EC 2.5.1.48). Catalysed by cystathionine gamma-synthase: M662_01475.
(6) From the product of step 3: L-Homoserine => O-Phospho-L-homoserine. ATP + L-Homoserine <=> ADP + O-Phospho-L-homoserine (R01771, EC 2.7.1.39). Catalysed by homoserine kinase: M662_16830.
(7) O-Phospho-L-homoserine => L-Cystathionine. Reaction R13363. No gene is listed for this step.
(8) L-Cystathionine => L-Homocysteine. L-Cystathionine + H2O <=> L-Homocysteine + Ammonia + Pyruvate (R01286, EC 4.4.1.13). Catalysed by cysteine-S-conjugate beta-lyase: metC (M662_01470); cysteine-S-conjugate beta-lyase: M662_13765.
(9) L-Homocysteine => L-Methionine. 5-Methyltetrahydrofolate + L-Homocysteine <=> Tetrahydrofolate + L-Methionine (R00946, EC 2.1.1.13). Catalysed by 5-methyltetrahydrofolate--homocysteine methyltransferase: metH (M662_01460); methionine synthase / methylenetetrahydrofolate reductase (NADH): M662_01465. Alternatively: 5-Methyltetrahydropteroyltri-L-glutamate + L-Homocysteine <=> Tetrahydropteroyltri-L-glutamate + L-Methionine (R04405, EC 2.1.1.14). Catalysed by 5-methyltetrahydropteroyltriglutamate--homocysteine methyltransferase: metE (M662_03425).

Cysteine biosynthesis, methionine => cysteine (module M00609, complete in this genome)
(1) L-Methionine => S-Adenosyl-L-methionine. Orthophosphate + Diphosphate + S-Adenosyl-L-methionine <=> ATP + L-Methionine + H2O (R00177, EC 2.5.1.6). Catalysed by S-adenosylmethionine synthetase: M662_13605.
(2) S-Adenosyl-L-methionine <=> S-Adenosyl-L-homocysteine (R10404, EC 2.1.1.-). Catalysed by putative AdoMet-dependent methyltransferase: M662_04690.
(3) S-Adenosyl-L-homocysteine => S-Ribosyl-L-homocysteine. S-Adenosyl-L-homocysteine + H2O <=> S-Ribosyl-L-homocysteine + Adenine (R00194, EC 3.2.2.9). Catalysed by adenosylhomocysteine nucleosidase: M662_06930, mtnN (M662_12325), M662_16180.
(4) S-Ribosyl-L-homocysteine => L-Homocysteine. S-Ribosyl-L-homocysteine <=> (S)-4,5-Dihydroxypentane-2,3-dione + L-Homocysteine (R01291, EC 4.4.1.21). Catalysed by S-ribosylhomocysteine lyase: M662_04695.
(5) L-Homocysteine => L-Cystathionine. O-Acetyl-L-serine + L-Homocysteine <=> L-Cystathionine + Acetate (R10305, EC 2.5.1.134). Catalysed by cystathionine beta-synthase (O-acetyl-L-serine): M662_04700.
(6) L-Cystathionine <=> L-Cysteine. L-Cystathionine + H2O <=> L-Cysteine + Ammonia + 2-Oxobutanoate (R01001, EC 4.4.1.1). Catalysed by cystathionine gamma-lyase / homocysteine desulfhydrase: M662_04705.

Cysteine biosynthesis, serine => cysteine (module M00021, complete in this genome)
(1) L-Serine <=> O-Acetyl-L-serine. L-Serine + Acetyl-CoA <=> O-Acetyl-L-serine + CoA (R00586, EC 2.3.1.30). Catalysed by serine O-acetyltransferase: cysE (M662_00810).
(2) O-Acetyl-L-serine + Hydrogen sulfide => L-Cysteine. O-Acetyl-L-serine + Hydrogen sulfide <=> L-Cysteine + Acetate (R00897, EC 2.5.1.47). Catalysed by cysteine synthase: cysK (M662_00660), cysK (M662_18030).

Further reactions
* S-Adenosyl-L-methionine => S-Adenosylmethioninamine. S-Adenosyl-L-methionine + H+ <=> S-Adenosylmethioninamine + CO2 (R00178, EC 4.1.1.50). Catalysed by S-adenosylmethionine decarboxylase: M662_13110.
* S-Adenosylmethioninamine => 5'-Methylthioadenosine. S-Adenosylmethioninamine + Putrescine <=> 5'-Methylthioadenosine + Spermidine (R01920, EC 2.5.1.16). Catalysed by spermidine synthase: M662_03560, speE (M662_17500).
* 5'-Methylthioadenosine => 5-Methylthio-D-ribose. 5'-Methylthioadenosine + H2O <=> Adenine + 5-Methylthio-D-ribose (R01401, EC 3.2.2.9). Catalysed by adenosylhomocysteine nucleosidase: M662_06930, mtnN, M662_16180.
* 5'-Methylthioadenosine => S-Methyl-5-thio-D-ribose 1-phosphate. 5'-Methylthioadenosine + Orthophosphate <=> Adenine + S-Methyl-5-thio-D-ribose 1-phosphate (R01402, EC 2.4.2.28). Catalysed by purine-nucleoside/S-methyl-5'-thioadenosine phosphorylase / adenosine deaminase: pgeF (M662_08735).
* 4-Methylthio-2-oxobutanoic acid <=> L-Methionine. L-Glutamine + 4-Methylthio-2-oxobutanoic acid <=> 2-Oxoglutaramate + L-Methionine (R12507, EC 2.6.1.117). Catalysed by L-glutamine---4-(methylsulfanyl)-2-oxobutanoate aminotransferase: M662_01890.
* L-Methionine => Methanethiol. L-Methionine + H2O <=> Methanethiol + Ammonia + 2-Oxobutanoate (R00654, EC 4.4.1.11). Catalysed by methionine-gamma-lyase: megL (M662_17855).
* Methanethiol => L-Methionine. O-Acetyl-L-homoserine + Methanethiol <=> L-Methionine + Acetate (R00651, EC 2.5.1.49). Catalysed by O-acetylhomoserine (thiol)-lyase: M662_17915.
* 4-Methylthio-2-oxobutanoic acid => L-Methionine. L-Methionine + H2O + Oxygen <=> 4-Methylthio-2-oxobutanoic acid + Ammonia + Hydrogen peroxide (R00648, EC 1.4.3.2). Catalysed by L-amino-acid oxidase: M662_06985.
* 5'-Methylthioadenosine => 5'-S-Methyl-5'-thioinosine. 5'-Methylthioadenosine + H2O <=> 5'-S-Methyl-5'-thioinosine + Ammonia (R09660, EC 3.5.4.31). Catalysed by 5-methylthioadenosine/S-adenosylhomocysteine deaminase: M662_14555.
* L-Homocysteine => L-Methionine. S-Methyl-L-methionine + L-Homocysteine <=> 2 L-Methionine (R11063, EC 2.1.1.10). Catalysed by homocysteine S-methyltransferase: mmuM (M662_03585).
* S-Inosyl-L-homocysteine => S-Adenosyl-L-homocysteine. S-Adenosyl-L-homocysteine + H2O <=> S-Inosyl-L-homocysteine + Ammonia (R00193, EC 3.5.4.28). Catalysed by 5-methylthioadenosine/S-adenosylhomocysteine deaminase: M662_14555.
* L-Homoserine => O-Acetyl-L-homoserine. Acetyl-CoA + L-Homoserine <=> CoA + O-Acetyl-L-homoserine (R01776, EC 2.3.1.31). Catalysed by homoserine O-acetyltransferase/O-succinyltransferase: M662_17920.
* O-Acetyl-L-homoserine => L-Homocysteine. O-Acetyl-L-homoserine + Hydrogen sulfide <=> L-Homocysteine + Acetate (R01287, EC 2.5.1.49). Catalysed by O-acetylhomoserine (thiol)-lyase: M662_17915.
* O-Acetyl-L-homoserine => L-Homocysteine. O-Acetyl-L-homoserine + Thiosulfate + Thioredoxin + H+ <=> L-Homocysteine + Sulfite + Thioredoxin disulfide + Acetate (R02026). Catalysed by cystathionine gamma-synthase: M662_01475; O-acetylhomoserine (thiol)-lyase: M662_17915.
* O-Acetyl-L-homoserine => L-Cystathionine. O-Acetyl-L-homoserine + L-Cysteine <=> L-Cystathionine + Acetate (R03217, EC 2.5.1.48). Catalysed by cystathionine gamma-synthase: M662_01475.
* O-Succinyl-L-homoserine => 2-Oxobutanoate. O-Succinyl-L-homoserine + H2O <=> 2-Oxobutanoate + Succinate + Ammonia (R00999, EC 2.5.1.48). Catalysed by cystathionine gamma-synthase: M662_01475.
* 2-Oxobutanoate <=> (S)-2-Aminobutanoate. (S)-2-Aminobutanoate + 2-Oxoglutarate <=> 2-Oxobutanoate + L-Glutamate (R10991, EC 2.6.1.42). Catalysed by branched-chain amino acid aminotransferase: M662_03485, ilvE (M662_06340), M662_18715.
* O-Succinyl-L-homoserine => L-Homocysteine. O-Succinyl-L-homoserine + Hydrogen sulfide <=> L-Homocysteine + Succinate (R01288, EC 2.5.1.48). Catalysed by cystathionine gamma-synthase: M662_01475.
* L-Cysteine <=> Pyruvate. L-Cysteine + H2O <=> Hydrogen sulfide + Pyruvate + Ammonia (R00782, EC 4.4.1.1, 4.4.1.13). Catalysed by cysteine-S-conjugate beta-lyase: metC; cysteine-S-conjugate beta-lyase: M662_13765; cystathionine gamma-lyase / homocysteine desulfhydrase: M662_04705.
* L-Cysteine => 3-Sulfino-L-alanine. L-Cysteine + Oxygen <=> 3-Sulfino-L-alanine (R00893, EC 1.13.11.20). Catalysed by cysteine dioxygenase: M662_01665.
* 3-Sulfino-L-alanine => 3-Sulfinylpyruvate. 3-Sulfino-L-alanine + 2-Oxoglutarate <=> 3-Sulfinylpyruvate + L-Glutamate (R02619, EC 2.6.1.1). Catalysed by aspartate aminotransferase: M662_10175.
* Mercaptopyruvate => 3-Mercaptolactate. 3-Mercaptolactate + NAD+ <=> Mercaptopyruvate + NADH + H+ (R03104, EC 1.1.1.27). Catalysed by L-lactate dehydrogenase: M662_16235.
* L-Cysteine <=> Mercaptopyruvate. L-Cysteine + 2-Oxoglutarate <=> Mercaptopyruvate + Glutamate (R00896, EC 2.6.1.1). Catalysed by aspartate aminotransferase: M662_10175.
* L-Cysteate <=> 3-Sulfopyruvate. L-Cysteate + 2-Oxoglutarate <=> 3-Sulfopyruvate + L-Glutamate (R02433, EC 2.6.1.1). Catalysed by aspartate aminotransferase: M662_10175.
* L-Cystine => Thiocysteine. L-Cystine + H2O <=> Pyruvate + Ammonia + Thiocysteine (R02408, EC 4.4.1.1, 4.4.1.13). Catalysed by cysteine-S-conjugate beta-lyase: metC; cysteine-S-conjugate beta-lyase: M662_13765; cystathionine gamma-lyase / homocysteine desulfhydrase: M662_04705.
* L-Serine => Dehydroalanine. L-Serine <=> Dehydroalanine + H2O (R00590, EC 4.3.1.17). Catalysed by L-serine dehydratase: sdaAB (M662_08995), sdaAA (M662_09000).
* 3-Phosphonooxypyruvate <=> 3-Phospho-D-glycerate. 3-Phospho-D-glycerate + NAD+ <=> 3-Phosphonooxypyruvate + NADH + H+ (R01513, EC 1.1.1.95). Catalysed by D-3-phosphoglycerate dehydrogenase / 2-oxoglutarate reductase: M662_00035.
* O-Phospho-L-serine => L-Cysteine. O-Phospho-L-serine + Hydrogen sulfide <=> L-Cysteine + Orthophosphate (R07274, EC 2.5.1.47). Catalysed by cysteine synthase: cysK.
* L-Methionine S-oxide => L-Methionine. L-Methionine + Thioredoxin disulfide + H2O <=> L-Methionine S-oxide + Thioredoxin (R02025, EC 1.8.4.14). Catalysed by L-methionine (R)-S-oxide reductase: M662_13355.
* (2R)-3-Sulfolactate <=> 3-Sulfopyruvate. (2R)-3-Sulfolactate + NAD+ <=> 3-Sulfopyruvate + NADH + H+ (R07136, EC 1.1.1.37). Catalysed by malate dehydrogenase: mdh (M662_13165).

Modules complete in this genome
* Cysteine biosynthesis, serine => cysteine (M00021)
* Methionine biosynthesis, aspartate => homoserine => methionine (M00017)
* Cysteine biosynthesis, methionine => cysteine (M00609)
